Beta-alanine metabolism in Escherichia coli DEC4C
Subsystem of AGORA2 Escherichia coli DEC4C, a genome-scale metabolic model of Escherichia coli DEC4C, version 2.01. It holds 8 reactions and 22 genes.

1. Aminobutyraldehyde Dehydrogenase (ABUTD), EC 1.2.1.-, 1.2.1.19, 1.2.1.3
   4-Aminobutanal + H2O + NAD+ -> 4-Aminobutanoate + 2 H+ + NADH  (cytosol)
   Genes: (WP_001301920.1 or WP_000153502.1 or WP_000115947.1 or WP_001075665.1 or WP_000048659.1) or BC28_RS16645 or (BC28_RS06870 or WP_000799956.1) or BC28_RS16530
   Rhea 19108; KEGG R02549; MetaNetX MNXR95191

2. 4-Aminobutyraldehyde:nad[c]+ oxidoreductase (ABUTR), EC 1.2.1.3
   4-Aminobutanal + H2O + NADP+ <-> 4-Aminobutanoate + 2 H+ + NADPH  (cytosol)
   Genes: WP_001301920.1 or WP_000153502.1 or WP_000115947.1 or WP_000048659.1 or WP_001075665.1
   MetaNetX MNXR14923

3. Aspartate 1-Decarboxylase (ASP1DC), EC 4.1.1.11, 4.1.1.15
   L-aspartate + H+ -> beta-alanine + CO2  (cytosol)
   Genes: (BC28_RS00440 or WP_000621515.1) or BC28_RS17590 or (WP_000978640.1 or WP_001295380.1)
   Rhea 19500; KEGG R00489; MetaNetX MNXR96077

4. beta-Alanyl-N(pai)-methyl-L-histidine hydrolase (BAMHH)
   Anserine + H2O <-> 3-Methylhistidine + beta-alanine  (cytosol)
   Genes: WP_000444585.1

5. N-(D-1-carboxyethyl)-beta-alanine:NAD+ oxidoreductase(beta-alanine-forming) (CEBALAOR)
   beta-Alanopine + H2O + NAD+ <-> beta-alanine + H+ + NADH + Pyruvate  (cytosol)
   Genes: WP_000624372.1 or BC28_RS00835

6. N-Acetyl-beta-alanine amidohydrolase (NABALAAH)
   H2O + N-Acetyl-beta-alanine <-> Acetate + beta-alanine  (cytosol)
   Genes: WP_000271153.1 or BC28_RS22375 or WP_001301829.1

7. beta-Alanyl-CoA cmmonia-lyase (BACOAAL)
   beta-Alanyl-CoA <-> H+ + Ammonium + acryloyl-CoA(4-)  (cytosol)
   Genes: BC28_RS03295 or WP_001230094.1

8. Beta-Aminopropion Aldehyde:NAD+ Oxidoreductase (BAMPPALDOX)
   beta-Aminopropion aldehyde + H2O + NAD+ -> beta-alanine + 2 H+ + NADH  (cytosol)
   Genes: (WP_001301920.1 or WP_000153502.1 or WP_000115947.1 or WP_000048659.1 or WP_001075665.1) or BC28_RS16530
   MetaNetX MNXR95891